Pathway: Metabolic pathways - Acidocella sp. MX-AZ03 (part 3 of 5)
KEGG pathway acim01100
Organism: Acidocella sp. MX-AZ03 (Prokaryotes > Bacteria > Alphaproteobacteria > Acidocella)
Genes are placed on KEGG's reference pathway by orthology. The organism may not use every step.

Galactose degradation, Leloir pathway, galactose => alpha-D-glucose-1P (module M00632, partly present)
(1) D-Galactose <=> alpha-D-Galactose (R10619, EC 5.1.3.3). Catalysed by aldose 1-epimerase: GT370_05275.
(2) alpha-D-Galactose <=> alpha-D-Galactose 1-phosphate. Reaction R01092. No gene is listed for this step.
(3) alpha-D-Galactose 1-phosphate + UDP-glucose <=> UDP-alpha-D-galactose + D-Glucose 1-phosphate. Reaction R00955. No gene is listed for this step.
(4) UDP-alpha-D-galactose <=> UDP-glucose. UDP-glucose <=> UDP-alpha-D-galactose (R00291, EC 5.1.3.2). Catalysed by UDP-glucose 4-epimerase: galE (GT370_01405).

Assimilatory nitrate reduction, nitrate => ammonia (module M00531, partly present)
(1) Nitrate <=> Nitrite. Reaction R00791 or R00794 or R00796 or R00798. No gene is listed for this step.
(2) Nitrite <=> Ammonia. Ammonia + 3 NAD+ + 2 H2O <=> Nitrite + 3 NADH + 3 H+ (R00787, EC 1.7.1.4). Catalysed by nitrite reductase [NAD(P)H] small subunit: nirD (GT370_19650); nitrite reductase [NAD(P)H] large subunit: nirB (GT370_19645). Alternatively: Ammonia + 3 NADP+ + 2 H2O <=> Nitrite + 3 NADPH + 3 H+ (R00789, EC 1.7.1.4). Catalysed by nitrite reductase [NAD(P)H] small subunit: nirD; nitrite reductase [NAD(P)H] large subunit: nirB.

Toluene degradation, toluene => benzoate (module M00538, partly present)
(1) Toluene <=> Benzyl alcohol. Reaction R02550. No gene is listed for this step.
(2) Benzyl alcohol <=> Benzaldehyde. Benzyl alcohol + NAD+ <=> Benzaldehyde + NADH + H+ (R01763, EC 1.1.1.90). Catalysed by aryl-alcohol dehydrogenase: GT370_03535.
(3) Benzaldehyde <=> Benzoate. Benzaldehyde + NAD+ + H2O <=> Benzoate + NADH + H+ (R01419, EC 1.2.1.28). Catalysed by benzaldehyde dehydrogenase (NAD): GT370_03530.

Phosphatidylethanolamine (PE) biosynthesis, PA => PS => PE (module M00093, partly present)
(1) Phosphatidate <=> CDP-diacylglycerol. CTP + Phosphatidate <=> Diphosphate + CDP-diacylglycerol (R01799, EC 2.7.7.41). Catalysed by phosphatidate cytidylyltransferase: GT370_06580.
(2) CDP-diacylglycerol <=> Phosphatidylserine. Reaction R01800. No gene is listed for this step.
(3) Phosphatidylserine <=> Phosphatidylethanolamine. Phosphatidylserine <=> Phosphatidylethanolamine + CO2 (R02055, EC 4.1.1.65). Catalysed by phosphatidylserine decarboxylase: GT370_08065.

UDP-MurNAc biosynthesis, anhMurNAc => UDP-MurNAc (module M00996, partly present)
(1) 1,6-Anhydro-N-acetyl-beta-muramate <=> N-Acetylmuramic acid 6-phosphate. ATP + 1,6-Anhydro-N-acetyl-beta-muramate + H2O <=> ADP + N-Acetylmuramic acid 6-phosphate (R12755, EC 2.7.1.170). Catalysed by anhydro-N-acetylmuramic acid kinase: GT370_04085.
(2) N-Acetylmuramic acid 6-phosphate <=> N-Acetylmuramate. Reaction R11785. No gene is listed for this step.
(3) N-Acetylmuramate <=> N-Acetylmuramic acid alpha-1-phosphate. Reaction R11024. No gene is listed for this step.
(4) N-Acetylmuramic acid alpha-1-phosphate <=> UDP-N-acetylmuramate. N-Acetylmuramic acid alpha-1-phosphate + UTP <=> UDP-N-acetylmuramate + Diphosphate (R11025, EC 2.7.7.99). Catalysed by N-acetyl-alpha-D-muramate 1-phosphate uridylyltransferase: GT370_02910.

Further reactions
- Acetoacetyl-[acp] <=> (3R)-3-Hydroxybutanoyl-[acyl-carrier protein]. (3R)-3-Hydroxybutanoyl-[acyl-carrier protein] + NADP+ <=> Acetoacetyl-[acp] + NADPH + H+ (R04533, EC 1.1.1.100). Catalysed by 3-oxoacyl-[acyl-carrier protein] reductase: GT370_10415, fabG.
- (3R)-3-Hydroxybutanoyl-[acyl-carrier protein] <=> But-2-enoyl-[acyl-carrier protein]. (3R)-3-Hydroxybutanoyl-[acyl-carrier protein] <=> But-2-enoyl-[acyl-carrier protein] + H2O (R04428, EC 4.2.1.59). Catalysed by 3-hydroxyacyl-[acyl-carrier-protein] dehydratase: fabZ.
- Butyryl-[acp] + Malonyl-[acyl-carrier protein] <=> 3-Oxohexanoyl-[acp]. Butyryl-[acp] + Malonyl-[acyl-carrier protein] <=> 3-Oxohexanoyl-[acp] + CO2 + Acyl-carrier protein (R04952, EC 2.3.1.179). Catalysed by 3-oxoacyl-[acyl-carrier-protein] synthase II: fabF.
- 3-Oxohexanoyl-[acp] <=> (3R)-3-Hydroxyhexanoyl-[acyl-carrier protein]. (3R)-3-Hydroxyhexanoyl-[acyl-carrier protein] + NADP+ <=> 3-Oxohexanoyl-[acp] + NADPH + H+ (R04953, EC 1.1.1.100). Catalysed by 3-oxoacyl-[acyl-carrier protein] reductase: GT370_10415, fabG.
- (3R)-3-Hydroxyhexanoyl-[acyl-carrier protein] <=> trans-Hex-2-enoyl-[acp]. (3R)-3-Hydroxyhexanoyl-[acyl-carrier protein] <=> trans-Hex-2-enoyl-[acp] + H2O (R04954, EC 4.2.1.59). Catalysed by 3-hydroxyacyl-[acyl-carrier-protein] dehydratase: fabZ.
- Hexanoyl-[acp] + Malonyl-[acyl-carrier protein] <=> 3-Oxooctanoyl-[acp]. Hexanoyl-[acp] + Malonyl-[acyl-carrier protein] <=> 3-Oxooctanoyl-[acp] + CO2 + Acyl-carrier protein (R04957, EC 2.3.1.179). Catalysed by 3-oxoacyl-[acyl-carrier-protein] synthase II: fabF.
- 3-Oxooctanoyl-[acp] <=> (3R)-3-Hydroxyoctanoyl-[acyl-carrier protein]. (3R)-3-Hydroxyoctanoyl-[acyl-carrier protein] + NADP+ <=> 3-Oxooctanoyl-[acp] + NADPH + H+ (R04536, EC 1.1.1.100). Catalysed by 3-oxoacyl-[acyl-carrier protein] reductase: GT370_10415, fabG.
- (3R)-3-Hydroxyoctanoyl-[acyl-carrier protein] <=> trans-Oct-2-enoyl-[acp]. (3R)-3-Hydroxyoctanoyl-[acyl-carrier protein] <=> trans-Oct-2-enoyl-[acp] + H2O (R04537, EC 4.2.1.59). Catalysed by 3-hydroxyacyl-[acyl-carrier-protein] dehydratase: fabZ.
- Octanoyl-[acp] + Malonyl-[acyl-carrier protein] <=> 3-Oxodecanoyl-[acp]. Octanoyl-[acp] + Malonyl-[acyl-carrier protein] <=> 3-Oxodecanoyl-[acp] + CO2 + Acyl-carrier protein (R04960, EC 2.3.1.179). Catalysed by 3-oxoacyl-[acyl-carrier-protein] synthase II: fabF.
- 3-Oxodecanoyl-[acp] <=> (3R)-3-Hydroxydecanoyl-[acyl-carrier protein]. (3R)-3-Hydroxydecanoyl-[acyl-carrier protein] + NADP+ <=> 3-Oxodecanoyl-[acp] + NADPH (R04534, EC 1.1.1.100). Catalysed by 3-oxoacyl-[acyl-carrier protein] reductase: GT370_10415, fabG.
- (3R)-3-Hydroxydecanoyl-[acyl-carrier protein] <=> trans-Dec-2-enoyl-[acp]. (3R)-3-Hydroxydecanoyl-[acyl-carrier protein] <=> trans-Dec-2-enoyl-[acp] + H2O (R04535, EC 4.2.1.59). Catalysed by 3-hydroxyacyl-[acyl-carrier-protein] dehydratase: fabZ.
- Decanoyl-[acp] + Malonyl-[acyl-carrier protein] <=> 3-Oxododecanoyl-[acp]. Decanoyl-[acp] + Malonyl-[acyl-carrier protein] <=> 3-Oxododecanoyl-[acp] + CO2 + Acyl-carrier protein (R04963, EC 2.3.1.179). Catalysed by 3-oxoacyl-[acyl-carrier-protein] synthase II: fabF.
- 3-Oxododecanoyl-[acp] <=> (3R)-3-Hydroxydodecanoyl-[acyl-carrier protein]. (3R)-3-Hydroxydodecanoyl-[acyl-carrier protein] + NADP+ <=> 3-Oxododecanoyl-[acp] + NADPH + H+ (R04964, EC 1.1.1.100). Catalysed by 3-oxoacyl-[acyl-carrier protein] reductase: GT370_10415, fabG.
- (3R)-3-Hydroxydodecanoyl-[acyl-carrier protein] <=> trans-Dodec-2-enoyl-[acp]. (3R)-3-Hydroxydodecanoyl-[acyl-carrier protein] <=> trans-Dodec-2-enoyl-[acp] + H2O (R04965, EC 4.2.1.59). Catalysed by 3-hydroxyacyl-[acyl-carrier-protein] dehydratase: fabZ.
- Dodecanoyl-[acyl-carrier protein] + Malonyl-[acyl-carrier protein] <=> 3-Oxotetradecanoyl-[acp]. Dodecanoyl-[acyl-carrier protein] + Malonyl-[acyl-carrier protein] <=> 3-Oxotetradecanoyl-[acp] + CO2 + Acyl-carrier protein (R04726, EC 2.3.1.179). Catalysed by 3-oxoacyl-[acyl-carrier-protein] synthase II: fabF.
- 3-Oxotetradecanoyl-[acp] <=> (3R)-3-Hydroxytetradecanoyl-[acyl-carrier protein]. (3R)-3-Hydroxytetradecanoyl-[acyl-carrier protein] + NADP+ <=> 3-Oxotetradecanoyl-[acp] + NADPH + H+ (R04566, EC 1.1.1.100). Catalysed by 3-oxoacyl-[acyl-carrier protein] reductase: GT370_10415, fabG.
- (3R)-3-Hydroxytetradecanoyl-[acyl-carrier protein] <=> trans-Tetradec-2-enoyl-[acp]. (3R)-3-Hydroxytetradecanoyl-[acyl-carrier protein] <=> trans-Tetradec-2-enoyl-[acp] + H2O (R04568, EC 4.2.1.59). Catalysed by 3-hydroxyacyl-[acyl-carrier-protein] dehydratase: fabZ.
- Tetradecanoyl-[acp] + Malonyl-[acyl-carrier protein] <=> 3-Oxohexadecanoyl-[acp]. Tetradecanoyl-[acp] + Malonyl-[acyl-carrier protein] <=> 3-Oxohexadecanoyl-[acp] + CO2 + Acyl-carrier protein (R04968, EC 2.3.1.179). Catalysed by 3-oxoacyl-[acyl-carrier-protein] synthase II: fabF.
- 3-Oxohexadecanoyl-[acp] <=> (3R)-3-Hydroxypalmitoyl-[acyl-carrier protein]. (3R)-3-Hydroxypalmitoyl-[acyl-carrier protein] + NADP+ <=> 3-Oxohexadecanoyl-[acp] + NADPH + H+ (R04543, EC 1.1.1.100). Catalysed by 3-oxoacyl-[acyl-carrier protein] reductase: GT370_10415, fabG.
- (3R)-3-Hydroxypalmitoyl-[acyl-carrier protein] <=> trans-Hexadec-2-enoyl-[acp]. (3R)-3-Hydroxypalmitoyl-[acyl-carrier protein] <=> trans-Hexadec-2-enoyl-[acp] + H2O (R04544, EC 4.2.1.59). Catalysed by 3-hydroxyacyl-[acyl-carrier-protein] dehydratase: fabZ.
- trans-Hexadec-2-enoyl-CoA <=> (S)-3-Hydroxyhexadecanoyl-CoA. (S)-3-Hydroxyhexadecanoyl-CoA <=> trans-Hexadec-2-enoyl-CoA + H2O (R04738, EC 4.2.1.17). Catalysed by enoyl-CoA hydratase: GT370_03235.
- 3-Oxopalmitoyl-CoA <=> Tetradecanoyl-CoA + Acetyl-CoA. Tetradecanoyl-CoA + Acetyl-CoA <=> CoA + 3-Oxopalmitoyl-CoA (R03991, EC 2.3.1.16). Catalysed by acetyl-CoA acyltransferase: GT370_03120.
- trans-Tetradec-2-enoyl-CoA <=> (S)-3-Hydroxytetradecanoyl-CoA. (S)-3-Hydroxytetradecanoyl-CoA <=> trans-Tetradec-2-enoyl-CoA + H2O (R04740, EC 4.2.1.17). Catalysed by enoyl-CoA hydratase: GT370_03235.
- 3-Oxotetradecanoyl-CoA <=> Lauroyl-CoA + Acetyl-CoA. Lauroyl-CoA + Acetyl-CoA <=> CoA + 3-Oxotetradecanoyl-CoA (R03858, EC 2.3.1.16). Catalysed by acetyl-CoA acyltransferase: GT370_03120.
- 2-trans-Dodecenoyl-CoA <=> (S)-3-Hydroxydodecanoyl-CoA. (S)-3-Hydroxydodecanoyl-CoA <=> 2-trans-Dodecenoyl-CoA + H2O (R04170, EC 4.2.1.17). Catalysed by enoyl-CoA hydratase: GT370_03235.
- 3-Oxododecanoyl-CoA <=> Decanoyl-CoA + Acetyl-CoA. Decanoyl-CoA + Acetyl-CoA <=> CoA + 3-Oxododecanoyl-CoA (R04742, EC 2.3.1.16). Catalysed by acetyl-CoA acyltransferase: GT370_03120.
- trans-Dec-2-enoyl-CoA <=> (S)-Hydroxydecanoyl-CoA. (S)-Hydroxydecanoyl-CoA <=> trans-Dec-2-enoyl-CoA + H2O (R04744, EC 4.2.1.17). Catalysed by enoyl-CoA hydratase: GT370_03235.
- 3-Oxodecanoyl-CoA <=> Octanoyl-CoA + Acetyl-CoA. Octanoyl-CoA + Acetyl-CoA <=> CoA + 3-Oxodecanoyl-CoA (R03778, EC 2.3.1.16). Catalysed by acetyl-CoA acyltransferase: GT370_03120.
- trans-Oct-2-enoyl-CoA <=> (S)-3-Hydroxyoctanoyl-CoA. (S)-3-Hydroxyoctanoyl-CoA <=> trans-Oct-2-enoyl-CoA + H2O (R04746, EC 4.2.1.17). Catalysed by enoyl-CoA hydratase: GT370_03235.
- 3-Oxooctanoyl-CoA <=> Hexanoyl-CoA + Acetyl-CoA. Hexanoyl-CoA + Acetyl-CoA <=> CoA + 3-Oxooctanoyl-CoA (R04747, EC 2.3.1.16). Catalysed by acetyl-CoA acyltransferase: GT370_03120.
- trans-Hex-2-enoyl-CoA <=> (S)-Hydroxyhexanoyl-CoA. (S)-Hydroxyhexanoyl-CoA <=> trans-Hex-2-enoyl-CoA + H2O (R04749, EC 4.2.1.17). Catalysed by enoyl-CoA hydratase: GT370_03235.
- 3-Oxohexanoyl-CoA <=> Butanoyl-CoA + Acetyl-CoA. Acetyl-CoA + Butanoyl-CoA <=> CoA + 3-Oxohexanoyl-CoA (R01177, EC 2.3.1.16, 2.3.1.9). Catalysed by acetyl-CoA C-acetyltransferase: GT370_19835; acetyl-CoA acyltransferase: GT370_03120.
- Crotonoyl-CoA <=> (S)-3-Hydroxybutanoyl-CoA. (S)-3-Hydroxybutanoyl-CoA <=> Crotonoyl-CoA + H2O (R03026, EC 4.2.1.17). Catalysed by enoyl-CoA hydratase: GT370_03235.
- Acetoacetyl-CoA <=> Acetyl-CoA. 2 Acetyl-CoA <=> CoA + Acetoacetyl-CoA (R00238, EC 2.3.1.16, 2.3.1.9). Catalysed by acetyl-CoA C-acetyltransferase: GT370_19835; acetyl-CoA acyltransferase: GT370_03120.
- 3-Oxopropanoate <=> 3-Hydroxypropanoate. 3-Hydroxypropanoate + NADP+ <=> 3-Oxopropanoate + NADPH + H+ (R09289, EC 1.1.1.-). Catalysed by 3-hydroxypropanoate dehydrogenase: GT370_13620; 3-hydroxy acid dehydrogenase / malonic semialdehyde reductase: GT370_11375.
- 3-Hydroxypropionyl-CoA <=> Propenoyl-CoA. 3-Hydroxypropionyl-CoA <=> Propenoyl-CoA + H2O (R03045, EC 4.2.1.17). Catalysed by enoyl-CoA hydratase: GT370_03235.
- Propanoyl-CoA <=> (S)-Methylmalonyl-CoA. ATP + Propanoyl-CoA + HCO3- <=> ADP + Orthophosphate + (S)-Methylmalonyl-CoA (R01859, EC 6.4.1.3). Catalysed by acetyl-CoA/propionyl-CoA/long-chain acyl-CoA carboxylase, biotin carboxylase, biotin carboxyl carrier protein: GT370_19190.
- 3-Oxo-OPC8-CoA <=> OPC6-CoA. OPC6-CoA + Acetyl-CoA <=> CoA + 3-Oxo-OPC8-CoA (R07891, EC 2.3.1.16). Catalysed by acetyl-CoA acyltransferase: GT370_03120.
- 3-Oxo-OPC6-CoA <=> OPC4-CoA. OPC4-CoA + Acetyl-CoA <=> CoA + 3-Oxo-OPC6-CoA (R07895, EC 2.3.1.16). Catalysed by acetyl-CoA acyltransferase: GT370_03120.
- 3-Oxo-OPC4-CoA <=> (+)-7-Isojasmonic acid CoA. (+)-7-Isojasmonic acid CoA + Acetyl-CoA <=> CoA + 3-Oxo-OPC4-CoA (R07899, EC 2.3.1.16). Catalysed by acetyl-CoA acyltransferase: GT370_03120.
- 2-Oxoglutarate <=> L-Glutamate. L-Glutamate + NADP+ + H2O <=> 2-Oxoglutarate + Ammonia + NADPH + H+ (R00248, EC 1.4.1.3). Catalysed by glutamate dehydrogenase (NAD(P)+): GT370_16060.
- D-Erythrose 4-phosphate + Glycerone phosphate <=> Sedoheptulose 1,7-bisphosphate. Sedoheptulose 1,7-bisphosphate <=> Glycerone phosphate + D-Erythrose 4-phosphate (R01829, EC 4.1.2.13). Catalysed by fructose-bisphosphate aldolase, class I: GT370_02080.
- 5'-Methylthioadenosine <=> S-Methyl-5-thio-D-ribose 1-phosphate. 5'-Methylthioadenosine + Orthophosphate <=> Adenine + S-Methyl-5-thio-D-ribose 1-phosphate (R01402, EC 2.4.2.28). Catalysed by purine-nucleoside/S-methyl-5'-thioadenosine phosphorylase / adenosine deaminase: pgeF (GT370_03635).
- S-Methyl-5-thio-D-ribulose 1-phosphate <=> 2,3-Diketo-5-methylthiopentyl-1-phosphate. S-Methyl-5-thio-D-ribulose 1-phosphate <=> 2,3-Diketo-5-methylthiopentyl-1-phosphate + H2O (R07392, EC 4.2.1.109). Catalysed by methylthioribulose-1-phosphate dehydratase: GT370_04745.
- 2,3-Diketo-5-methylthiopentyl-1-phosphate <=> 1,2-Dihydroxy-5-(methylthio)pent-1-en-3-one. 2,3-Diketo-5-methylthiopentyl-1-phosphate + H2O <=> 1,2-Dihydroxy-5-(methylthio)pent-1-en-3-one + Orthophosphate (R07395, EC 3.1.3.77). Catalysed by enolase-phosphatase E1: mtnC (GT370_04755).
- Cobalt-sirohydrochlorin <=> Cobalt-factor III. Cobalt-sirohydrochlorin + S-Adenosyl-L-methionine <=> Cobalt-factor III + S-Adenosyl-L-homocysteine (R05808, EC 2.1.1.151). Catalysed by precorrin-2/cobalt-factor-2 C20-methyltransferase: GT370_20530.
- Cobalt-precorrin 4 <=> Cobalt-precorrin 5A. Cobalt-precorrin 4 + S-Adenosyl-L-methionine <=> Cobalt-precorrin 5A + S-Adenosyl-L-homocysteine (R05810, EC 2.1.1.271). Catalysed by precorrin-4/cobalt-precorrin-4 C11-methyltransferase: cobM.
- Cobalt-precorrin 6 <=> Cobalt-dihydro-precorrin 6. Cobalt-precorrin 6 + NADH + H+ <=> Cobalt-dihydro-precorrin 6 + NAD+ (R05812, EC 1.3.1.106). Catalysed by precorrin-6A/cobalt-precorrin-6A reductase: GT370_20520.
- Cobalt-dihydro-precorrin 6 <=> Cobalt-precorrin 7. Cobalt-dihydro-precorrin 6 + S-Adenosyl-L-methionine <=> Cobalt-precorrin 7 + S-Adenosyl-L-homocysteine + CO2 (R07774, EC 2.1.1.196). Catalysed by precorrin-6B C5,15-methyltransferase / cobalt-precorrin-6B C5,C15-methyltransferase: cbiE.
- Cobalt-precorrin 7 <=> Cobalt-precorrin 8. Cobalt-precorrin 7 + S-Adenosyl-L-methionine <=> Cobalt-precorrin 8 + S-Adenosyl-L-homocysteine (R07775, EC 2.1.1.289). Catalysed by precorrin-6B C5,15-methyltransferase / cobalt-precorrin-6B C5,C15-methyltransferase: cbiE.
- Cobalt-precorrin 8 <=> Cobyrinate (R05814, EC 5.4.99.60). Catalysed by precorrin-8X/cobalt-precorrin-8 methylmutase: GT370_20535.
- 5-Aminopentanamide <=> 5-Aminopentanoate. 5-Aminopentanamide + H2O <=> 5-Aminopentanoate + Ammonia (R02273, EC 3.5.1.30). Catalysed by 5-aminopentanamidase: GT370_15660.
- 5-Aminopentanoate <=> 5-Oxopentanoate. 5-Aminopentanoate + 2-Oxoglutarate <=> 5-Oxopentanoate + L-Glutamate (R02274, EC 2.6.1.48). Catalysed by 4-aminobutyrate aminotransferase / (S)-3-amino-2-methylpropionate transaminase / 5-aminovalerate transaminase: gabT (GT370_12055).
- Glutaryl-CoA <=> Crotonoyl-CoA. Glutaryl-CoA + Electron-transferring flavoprotein <=> Crotonoyl-CoA + Reduced electron-transferring flavoprotein + CO2 (R02488, EC 1.3.8.6). Catalysed by glutaryl-CoA dehydrogenase: GT370_09340.
- 2,3,2'3'-Tetrakis(3-hydroxytetradecanoyl)-D-glucosaminyl-1,6-beta-D-glucosamine 1,4'-bisphosphate <=> 3-Deoxy-D-manno-octulosonyl-lipid IV(A). 2,3,2'3'-Tetrakis(3-hydroxytetradecanoyl)-D-glucosaminyl-1,6-beta-D-glucosamine 1,4'-bisphosphate + CMP-3-deoxy-D-manno-octulosonate <=> 3-Deoxy-D-manno-octulosonyl-lipid IV(A) + CMP (R04658, EC 2.4.99.12). Catalysed by 3-deoxy-D-manno-octulosonic-acid transferase: GT370_05700.
- 3-Deoxy-D-manno-octulosonyl-lipid IV(A) <=> KDO2-lipid IVA. 3-Deoxy-D-manno-octulosonyl-lipid IV(A) + CMP-3-deoxy-D-manno-octulosonate <=> KDO2-lipid IVA + CMP (R05074, EC 2.4.99.13). Catalysed by 3-deoxy-D-manno-octulosonic-acid transferase: GT370_05700.
- L-Glutamate <=> L-Glutamyl-tRNA(Glu). tRNA(Glu) + L-Glutamate + ATP <=> L-Glutamyl-tRNA(Glu) + Diphosphate + AMP (R05578, EC 6.1.1.17). Catalysed by glutamyl-tRNA synthetase: gltX (GT370_09400).
- Coproporphyrinogen III <=> Protoporphyrinogen IX. Coproporphyrinogen III + Oxygen <=> Protoporphyrinogen IX + 2 CO2 + 2 H2O (R03220, EC 1.3.3.3). Catalysed by coproporphyrinogen III oxidase: hemF (GT370_08170).
- Coproporphyrinogen III <=> Protoporphyrinogen IX. Coproporphyrinogen III + 2 S-Adenosyl-L-methionine <=> Protoporphyrinogen IX + 2 CO2 + 2 L-Methionine + 2 5'-Deoxyadenosine (R06895, EC 1.3.98.3). Catalysed by oxygen-independent coproporphyrinogen III oxidase: GT370_09470.
- Protoporphyrinogen IX <=> Protoporphyrin. Protoporphyrinogen IX + 3 Acceptor <=> Protoporphyrin + 3 Reduced acceptor (R12605, EC 1.3.99.-). Catalysed by protoporphyrinogen IX oxidase: hemJ (GT370_15575).
- Glycolate + Oxygen <=> Glyoxylate + Hydrogen peroxide (R00475, EC 1.1.3.15). Catalysed by glycolate dehydrogenase FAD-binding subunit: GT370_12805.
- Hydroxypyruvate <=> D-Glycerate. D-Glycerate + NADP+ <=> Hydroxypyruvate + NADPH + H+ (R01392, EC 1.1.1.79, 1.1.1.81). Catalysed by glyoxylate/hydroxypyruvate reductase: GT370_19055.
- Guanosine <=> alpha-D-Ribose 1-phosphate. Guanosine + Orthophosphate <=> Guanine + alpha-D-Ribose 1-phosphate (R02147, EC 2.4.2.1). Catalysed by purine-nucleoside/S-methyl-5'-thioadenosine phosphorylase / adenosine deaminase: pgeF.
- D-Ribulose 1-phosphate <=> Glycerone phosphate. D-Ribulose 1-phosphate <=> Glycerone phosphate + Glycolaldehyde (R12696, EC 4.1.2.17). Catalysed by L-fuculose-phosphate aldolase: GT370_16500.
- 2,5-Diamino-6-(5-phospho-D-ribosylamino)pyrimidin-4(3H)-one <=> 5-Amino-6-(5'-phosphoribosylamino)uracil. 2,5-Diamino-6-(5-phospho-D-ribosylamino)pyrimidin-4(3H)-one + H2O <=> 5-Amino-6-(5'-phosphoribosylamino)uracil + Ammonia (R03459, EC 3.5.4.26). Catalysed by diaminohydroxyphosphoribosylaminopyrimidine deaminase / 5-amino-6-(5-phosphoribosylamino)uracil reductase: ribD (GT370_03950).
- 5-Amino-6-(5'-phosphoribosylamino)uracil <=> 5-Amino-6-(5'-phospho-D-ribitylamino)uracil. 5-Amino-6-(5'-phospho-D-ribitylamino)uracil + NADP+ <=> 5-Amino-6-(5'-phosphoribosylamino)uracil + NADPH + H+ (R03458, EC 1.1.1.193). Catalysed by diaminohydroxyphosphoribosylaminopyrimidine deaminase / 5-amino-6-(5-phosphoribosylamino)uracil reductase: ribD.
- D-Ribulose 5-phosphate <=> L-3,4-Dihydroxybutan-2-one 4-phosphate. D-Ribulose 5-phosphate <=> L-3,4-Dihydroxybutan-2-one 4-phosphate + Formate (R07281, EC 4.1.99.12). Catalysed by 3,4-dihydroxy 2-butanone 4-phosphate synthase / GTP cyclohydrolase II: ribB.
- 5-Amino-6-(1-D-ribitylamino)uracil + L-3,4-Dihydroxybutan-2-one 4-phosphate <=> 6,7-Dimethyl-8-(D-ribityl)lumazine. 5-Amino-6-(1-D-ribitylamino)uracil + L-3,4-Dihydroxybutan-2-one 4-phosphate <=> 6,7-Dimethyl-8-(D-ribityl)lumazine + 2 H2O + Orthophosphate (R04457, EC 2.5.1.78). Catalysed by 6,7-dimethyl-8-ribityllumazine synthase: GT370_03815, ribH (GT370_03965).
- Riboflavin <=> FMN. ATP + Riboflavin <=> ADP + FMN (R00549, EC 2.7.1.26). Catalysed by riboflavin kinase / FMN adenylyltransferase: GT370_11675.
- FMN <=> FAD. ATP + FMN <=> Diphosphate + FAD (R00161, EC 2.7.7.2). Catalysed by riboflavin kinase / FMN adenylyltransferase: GT370_11675.
- 1-Deoxy-D-xylulose 5-phosphate + Iminoglycine + Thiocarboxy-[sulfur-carrier protein] <=> 2-[(2R,5Z)-2-Carboxy-4-methylthiazol-5(2H)-ylidene]ethyl phosphate. 1-Deoxy-D-xylulose 5-phosphate + Iminoglycine + Thiocarboxy-[sulfur-carrier protein] <=> 2-[(2R,5Z)-2-Carboxy-4-methylthiazol-5(2H)-ylidene]ethyl phosphate + Sulfur-carrier protein + 2 H2O (R10247, EC 2.8.1.10). Catalysed by thiazole synthase: GT370_17115.
- Aminoimidazole ribotide <=> 4-Amino-2-methyl-5-(phosphooxymethyl)pyrimidine. Aminoimidazole ribotide + S-Adenosyl-L-methionine <=> 4-Amino-2-methyl-5-(phosphooxymethyl)pyrimidine + 5'-Deoxyadenosine + L-Methionine + Formate + CO (R03472, EC 4.1.99.17). Catalysed by phosphomethylpyrimidine synthase: thiC (GT370_10815).
- Thiamin monophosphate <=> Thiamin diphosphate. ATP + Thiamin monophosphate <=> ADP + Thiamin diphosphate (R00617, EC 2.7.4.16). Catalysed by thiamine-monophosphate kinase: thiL (GT370_03975).
- Demethylmenaquinol <=> Menaquinol. Demethylmenaquinol + S-Adenosyl-L-methionine <=> Menaquinol + S-Adenosyl-L-homocysteine (R09736, EC 2.1.1.163). Catalysed by demethylmenaquinone methyltransferase / 2-methoxy-6-polyprenyl-1,4-benzoquinol methylase: ubiE (GT370_02345).
- 2-Polyprenyl-6-methoxyphenol <=> 2-Methoxy-6-all-trans-polyprenyl-1,4-benzoquinol. 2-Polyprenyl-6-methoxyphenol + Oxygen <=> 2-Methoxy-6-all-trans-polyprenyl-1,4-benzoquinol + H2O (R12658, EC 1.14.13.-). Catalysed by 2-octaprenyl-6-methoxyphenol hydroxylase: GT370_08520.
- 2-Methoxy-6-all-trans-polyprenyl-1,4-benzoquinol <=> 5-Methoxy-2-methyl-3-(all-trans-polyprenyl)benzene-1,4-diol. S-Adenosyl-L-methionine + 2-Methoxy-6-all-trans-polyprenyl-1,4-benzoquinol <=> S-Adenosyl-L-homocysteine + 5-Methoxy-2-methyl-3-(all-trans-polyprenyl)benzene-1,4-diol (R09737, EC 2.1.1.201). Catalysed by demethylmenaquinone methyltransferase / 2-methoxy-6-polyprenyl-1,4-benzoquinol methylase: ubiE.
- 5-Methoxy-2-methyl-3-(all-trans-polyprenyl)benzene-1,4-diol <=> 3-Demethylubiquinol. 5-Methoxy-2-methyl-3-(all-trans-polyprenyl)benzene-1,4-diol + Reduced acceptor + Oxygen <=> 3-Demethylubiquinol + Acceptor + H2O (R12067, EC 1.14.99.60). Catalysed by 3-demethoxyubiquinol 3-hydroxylase: GT370_01125.
- D-Xylulose <=> D-Xylulose 5-phosphate. ATP + D-Xylulose <=> ADP + D-Xylulose 5-phosphate (R01639, EC 2.7.1.17). Catalysed by xylulokinase: GT370_00895.
- L-Homoserine <=> O-Succinyl-L-homoserine. Succinyl-CoA + L-Homoserine <=> CoA + O-Succinyl-L-homoserine (R01777, EC 2.3.1.46). Catalysed by homoserine O-acetyltransferase/O-succinyltransferase: GT370_09535.
- L-Cystathionine <=> L-Homocysteine. L-Cystathionine + H2O <=> L-Homocysteine + Ammonia + Pyruvate (R01286, EC 4.4.1.13). Catalysed by cysteine-S-conjugate beta-lyase: metC (GT370_01190).
- 2-(1,2-Epoxy-1,2-dihydrophenyl)acetyl-CoA <=> 2-Oxepin-2(3H)-ylideneacetyl-CoA (R09837, EC 5.3.3.18). Catalysed by 2-(1,2-epoxy-1,2-dihydrophenyl)acetyl-CoA isomerase: GT370_03230.
- 3-Oxo-5,6-dehydrosuberyl-CoA <=> 5-Carboxy-2-pentenoyl-CoA. 3-Oxo-5,6-dehydrosuberyl-CoA + CoA <=> 5-Carboxy-2-pentenoyl-CoA + Acetyl-CoA (R09839, EC 2.3.1.223). Catalysed by 2-(1,2-epoxy-1,2-dihydrophenyl)acetyl-CoA isomerase: GT370_03230.
- 5-Carboxy-2-pentenoyl-CoA <=> (3S)-3-Hydroxyadipyl-CoA. 5-Carboxy-2-pentenoyl-CoA + H2O <=> (3S)-3-Hydroxyadipyl-CoA (R06942, EC 4.2.1.17). Catalysed by enoyl-CoA hydratase: GT370_03235.
- (3S)-3-Hydroxyadipyl-CoA <=> 3-Oxoadipyl-CoA. (3S)-3-Hydroxyadipyl-CoA + NAD+ <=> 3-Oxoadipyl-CoA + NADH + H+ (R06941, EC 1.1.1.157). Catalysed by 3-hydroxybutyryl-CoA dehydrogenase: GT370_18685.
- 3-Oxoadipyl-CoA <=> Succinyl-CoA. Succinyl-CoA + Acetyl-CoA <=> CoA + 3-Oxoadipyl-CoA (R00829, EC 2.3.1.16). Catalysed by acetyl-CoA acyltransferase: GT370_03120.
- L-Leucine <=> 4-Methyl-2-oxopentanoate. L-Leucine + 2-Oxoglutarate <=> 4-Methyl-2-oxopentanoate + L-Glutamate (R01090, EC 2.6.1.42). Catalysed by branched-chain amino acid aminotransferase: GT370_14810.
- Anthraniloyl-CoA <=> 2-Methylquinolin-4-ol. Anthraniloyl-CoA + 2 Malonyl-CoA <=> 2-Methylquinolin-4-ol + 3 CO2 + 3 CoA (R12049, EC 2.3.1.-). Catalysed by acyl carrier protein: GT370_16565.
- Indoleglycerol phosphate <=> Indole. Indoleglycerol phosphate <=> Indole + D-Glyceraldehyde 3-phosphate (R02340, EC 4.2.1.20). Catalysed by tryptophan synthase alpha chain: trpA; tryptophan synthase beta chain: trpB.
- 7,8-Dihydroneopterin 3'-triphosphate <=> 6-Carboxy-5,6,7,8-tetrahydropterin. 7,8-Dihydroneopterin 3'-triphosphate + H2O <=> 6-Carboxy-5,6,7,8-tetrahydropterin + Acetaldehyde + Triphosphate (R09959, EC 4.1.2.50). Catalysed by 6-pyruvoyltetrahydropterin/6-carboxytetrahydropterin synthase: GT370_17590.
- 7-Carboxy-7-carbaguanine <=> 7-Cyano-7-carbaguanine. 2 ATP + Ammonia + 7-Carboxy-7-carbaguanine <=> 2 AMP + 2 Diphosphate + 7-Cyano-7-carbaguanine (R09978, EC 6.3.4.20). Catalysed by 7-cyano-7-deazaguanine synthase: queC (GT370_17585).
- 7-Cyano-7-carbaguanine <=> 7-Aminomethyl-7-carbaguanine. 7-Aminomethyl-7-carbaguanine + 2 NADP+ <=> 7-Cyano-7-carbaguanine + 2 NADPH + 2 H+ (R07605, EC 1.7.1.13). Catalysed by 7-cyano-7-deazaguanine reductase: queF (GT370_17485).
- L-Gulonate <=> L-Gulono-1,4-lactone. L-Gulono-1,4-lactone + H2O <=> L-Gulonate (R02933, EC 3.1.1.17). Catalysed by gluconolactonase: GT370_15055.
- 2-Oxo-3-hydroxy-4-phosphobutanoate <=> O-Phospho-4-hydroxy-L-threonine. O-Phospho-4-hydroxy-L-threonine + 2-Oxoglutarate <=> 2-Oxo-3-hydroxy-4-phosphobutanoate + L-Glutamate (R05085, EC 2.6.1.52). Catalysed by phosphoserine aminotransferase: GT370_02960.
- 3-Amino-2-oxopropyl phosphate <=> Pyridoxine phosphate. 3-Amino-2-oxopropyl phosphate + 1-Deoxy-D-xylulose 5-phosphate <=> Pyridoxine phosphate + Orthophosphate + 2 H2O (R05838, EC 2.6.99.2). Catalysed by pyridoxine 5-phosphate synthase: GT370_02690.
- Pyridoxine phosphate <=> Pyridoxal phosphate. Pyridoxine phosphate + Oxygen <=> Hydrogen peroxide + Pyridoxal phosphate (R00278, EC 1.4.3.5). Catalysed by pyridoxamine 5'-phosphate oxidase: pdxH (GT370_04045).
- 2-Dehydro-3-deoxy-D-galactonate <=> 2-Dehydro-3-deoxy-6-phospho-D-galactonate. ATP + 2-Dehydro-3-deoxy-D-galactonate <=> ADP + 2-Dehydro-3-deoxy-6-phospho-D-galactonate (R03387, EC 2.7.1.58). Catalysed by 2-dehydro-3-deoxygalactonokinase: GT370_05210.
- 2-Dehydro-3-deoxy-6-phospho-D-galactonate <=> D-Glyceraldehyde 3-phosphate. 2-Dehydro-3-deoxy-6-phospho-D-galactonate <=> Pyruvate + D-Glyceraldehyde 3-phosphate (R01064, EC 4.1.2.21). Catalysed by 2-dehydro-3-deoxyphosphogalactonate aldolase: GT370_05215.
- Adenosine <=> Inosine. Adenosine + H2O <=> Inosine + Ammonia (R01560, EC 3.5.4.4). Catalysed by purine-nucleoside/S-methyl-5'-thioadenosine phosphorylase / adenosine deaminase: pgeF.
- Inosine <=> Hypoxanthine. Inosine + Orthophosphate <=> Hypoxanthine + alpha-D-Ribose 1-phosphate (R01863, EC 2.4.2.1). Catalysed by purine-nucleoside/S-methyl-5'-thioadenosine phosphorylase / adenosine deaminase: pgeF.
- Hypoxanthine <=> Xanthine. Hypoxanthine + NAD+ + H2O <=> Xanthine + NADH + H+ (R01768, EC 1.17.1.4). Catalysed by xanthine dehydrogenase YagS FAD-binding subunit: GT370_00800; xanthine dehydrogenase small subunit: GT370_13035; xanthine dehydrogenase YagT iron-sulfur-binding subunit: paoA (GT370_00795).
- Xanthine <=> Urate. Xanthine + NAD+ + H2O <=> Urate + NADH + H+ (R02103, EC 1.17.1.4). Catalysed by xanthine dehydrogenase YagS FAD-binding subunit: GT370_00800; xanthine dehydrogenase small subunit: GT370_13035; xanthine dehydrogenase YagT iron-sulfur-binding subunit: paoA.
- 2-trans,6-trans-Farnesal <=> Farnesoic acid. 2-trans,6-trans-Farnesal + NAD+ + H2O <=> Farnesoic acid + NADH + H+ (R08146, EC 1.2.1.3). Catalysed by aldehyde dehydrogenase (NAD+): GT370_10775, GT370_20390.
- Uracil <=> 5,6-Dihydrouracil. 5,6-Dihydrouracil + NAD+ <=> Uracil + NADH + H+ (R00977, EC 1.3.1.1). Catalysed by dihydropyrimidine dehydrogenase (NAD+) subunit PreT: GT370_03190.
- 3-Ureidopropionate <=> beta-Alanine. 3-Ureidopropionate + H2O <=> beta-Alanine + CO2 + Ammonia (R00905, EC 3.5.1.6). Catalysed by beta-ureidopropionase / N-carbamoyl-L-amino-acid hydrolase: GT370_03200, GT370_13320, GT370_19525.
- Thymine <=> (R)-5,6-Dihydrothymine. (R)-5,6-Dihydrothymine + NAD+ <=> Thymine + NADH + H+ (R11026, EC 1.3.1.1). Catalysed by dihydropyrimidine dehydrogenase (NAD+) subunit PreT: GT370_03190.
- (R)-3-Ureidoisobutyrate <=> (R)-3-Amino-2-methylpropanoate. (R)-3-Ureidoisobutyrate + H2O <=> (R)-3-Amino-2-methylpropanoate + CO2 + Ammonia (R04666, EC 3.5.1.6). Catalysed by beta-ureidopropionase / N-carbamoyl-L-amino-acid hydrolase: GT370_03200, GT370_13320, GT370_19525.
- L-Glutamine <=> Carbamoyl phosphate. 2 ATP + L-Glutamine + HCO3- + H2O <=> 2 ADP + Orthophosphate + L-Glutamate + Carbamoyl phosphate (R00575, EC 6.3.5.5). Catalysed by carbamoyl-phosphate synthase large subunit: carB (GT370_01250).
- Carbamoyl phosphate <=> N-Carbamoyl-L-aspartate. Carbamoyl phosphate + L-Aspartate <=> Orthophosphate + N-Carbamoyl-L-aspartate (R01397, EC 2.1.3.2). Catalysed by aspartate carbamoyltransferase catalytic subunit: GT370_04330.
- N-Carbamoyl-L-aspartate <=> (S)-Dihydroorotate. (S)-Dihydroorotate + H2O <=> N-Carbamoyl-L-aspartate (R01993, EC 3.5.2.3). Catalysed by dihydroorotase: GT370_04325, GT370_16470.
- (S)-Dihydroorotate <=> Orotate. (S)-Dihydroorotate + NAD+ <=> Orotate + H+ + NADH (R01869, EC 1.3.1.14). Catalysed by dihydroorotate dehydrogenase (NAD+) catalytic subunit: GT370_18300.
- Isocitrate <=> Glyoxylate. Isocitrate <=> Succinate + Glyoxylate (R00479, EC 4.1.3.1). Catalysed by isocitrate/methylisocitrate lyase: GT370_16770.
- 5-Hydroxyisourate <=> 5-Hydroxy-2-oxo-4-ureido-2,5-dihydro-1H-imidazole-5-carboxylate. 5-Hydroxyisourate + H2O <=> 5-Hydroxy-2-oxo-4-ureido-2,5-dihydro-1H-imidazole-5-carboxylate (R06601, EC 3.5.2.17). Catalysed by 5-hydroxyisourate hydrolase: GT370_15760.
- 5-Hydroxy-2-oxo-4-ureido-2,5-dihydro-1H-imidazole-5-carboxylate <=> (S)-Allantoin. 5-Hydroxy-2-oxo-4-ureido-2,5-dihydro-1H-imidazole-5-carboxylate <=> (S)-Allantoin + CO2 (R06604, EC 4.1.1.97). Catalysed by 2-oxo-4-hydroxy-4-carboxy-5-ureidoimidazoline decarboxylase: uraD (GT370_15765).
- (S)-Allantoin <=> Allantoate. (S)-Allantoin + H2O <=> Allantoate (R02425, EC 3.5.2.5). Catalysed by allantoinase: puuE (GT370_15755).
- L-Threonine <=> 2-Oxobutanoate. L-Threonine <=> 2-Oxobutanoate + Ammonia (R00996, EC 4.3.1.19). Catalysed by threonine dehydratase: GT370_16715.
- 7,8-Dihydroneopterin 3'-triphosphate <=> 6-Pyruvoyltetrahydropterin. 7,8-Dihydroneopterin 3'-triphosphate <=> 6-Pyruvoyltetrahydropterin + Triphosphate (R04286, EC 4.2.3.12). Catalysed by 6-pyruvoyltetrahydropterin/6-carboxytetrahydropterin synthase: GT370_17590.
- Ammonia <=> L-Glutamine. ATP + L-Glutamate + Ammonia <=> ADP + Orthophosphate + L-Glutamine (R00253, EC 6.3.1.2). Catalysed by glutamine synthetase: GT370_07620, GT370_16210, glnA (GT370_16745).
- Very-long-chain acyl-CoA <=> Very-long-chain alpha-carboxyacyl-CoA. ATP + Very-long-chain acyl-CoA + HCO3- <=> ADP + Orthophosphate + Very-long-chain alpha-carboxyacyl-CoA (R13256, EC 6.4.1.-). Catalysed by acetyl-CoA/propionyl-CoA/long-chain acyl-CoA carboxylase, biotin carboxylase, biotin carboxyl carrier protein: GT370_19190.
- (2R)-3-Sulfolactate <=> 3-Sulfopyruvate. (2R)-3-Sulfolactate + NAD+ <=> 3-Sulfopyruvate + NADH + H+ (R07136, EC 1.1.1.37). Catalysed by malate dehydrogenase: GT370_17395.
- D-Fructuronate <=> D-Mannonate. D-Mannonate + NAD+ <=> D-Fructuronate + NADH + H+ (R02454, EC 1.1.1.57). Catalysed by fructuronate reductase: GT370_00950.
- Sedoheptulose 7-phosphate <=> D-glycero-beta-D-manno-Heptose 7-phosphate (R05645, EC 5.3.1.28). Catalysed by D-sedoheptulose 7-phosphate isomerase: GT370_15185.
- ADP-D-glycero-beta-D-manno-heptose <=> ADP-L-glycero-beta-D-manno-heptose (R05176, EC 5.1.3.20). Catalysed by ADP-L-glycero-D-manno-heptose 6-epimerase: rfaD (GT370_03650).
- L-Tyrosine <=> 3-(4-Hydroxyphenyl)pyruvate. L-Tyrosine + 2-Oxoglutarate <=> 3-(4-Hydroxyphenyl)pyruvate + L-Glutamate (R00734, EC 2.6.1.1, 2.6.1.9). Catalysed by aspartate aminotransferase: GT370_09385; histidinol-phosphate aminotransferase: hisC.
- 3-Oxopropanoate <=> Acetyl-CoA. 3-Oxopropanoate + CoA + NAD+ <=> Acetyl-CoA + CO2 + NADH + H+ (R00705, EC 1.2.1.18, 1.2.1.27). Catalysed by malonate-semialdehyde dehydrogenase (acetylating) / methylmalonate-semialdehyde dehydrogenase: GT370_19145.
- 3-Oxopropanoate <=> Acetyl-CoA. 3-Oxopropanoate + CoA + NADP+ <=> Acetyl-CoA + CO2 + NADPH + H+ (R00706, EC 1.2.1.18). Catalysed by malonate-semialdehyde dehydrogenase (acetylating) / methylmalonate-semialdehyde dehydrogenase: GT370_19145.
- O-Phospho-L-homoserine <=> L-Threonine. O-Phospho-L-homoserine + H2O <=> L-Threonine + Orthophosphate (R01466, EC 4.2.3.1). Catalysed by threonine synthase: thrC (GT370_16085).
- D-Tagaturonate <=> D-Altronate. D-Altronate + NAD+ <=> D-Tagaturonate + NADH + H+ (R02555, EC 1.1.1.58). Catalysed by tagaturonate reductase: GT370_09100.
- Acetoacetate <=> Acetone. Acetoacetate <=> Acetone + CO2 (R01366, EC 4.1.1.4). Catalysed by acetoacetate decarboxylase: GT370_15195.
- (8S)-3',8-Cyclo-7,8-dihydroguanosine 5'-triphosphate <=> Precursor Z. (8S)-3',8-Cyclo-7,8-dihydroguanosine 5'-triphosphate + H2O <=> Precursor Z + Diphosphate (R11372, EC 4.6.1.17). Catalysed by cyclic pyranopterin monophosphate synthase: moaC (GT370_11310).
